AGORA2 Helicobacter pylori Hp M2: Fatty acid synthesis
Organism: Helicobacter pylori Hp M2
99 reactions and 6 genes.
Reactions are grouped by the subsystem they have in other AGORA2 strains.

1. 2-methylpropionyl-ACPmalonyl-[acyl-carrier-protein] C-acyltransferase (decarboxylating) (3OAS2M3), EC 2.3.1.41
   2-methylpropionyl-ACP,isobutyryl-ACP + proton + Malonyl-[acyl-carrier protein] => 4-methyl-3-oxo-pentanoyl-ACP + acyl carrier protein + Carbon dioxide  (cytoplasm)
   Genes: AYS02_RS03405 and AYS02_RS01270

2. 4-methyl-3-oxo-pentanoyl-ACPNADP+ oxidoreductase (3OAR4M5), EC 1.1.1.100
   4-methyl-3-oxo-pentanoyl-ACP + proton + Nicotinamide adenine dinucleotide phosphate - reduced <=> 4-methyl-3-hydroxy-pentanoyl-ACP + Nicotinamide adenine dinucleotide phosphate  (cytoplasm)
   Genes: AYS02_RS03415 or AYS02_RS02400

3. 3-methylbutanoyl-ACPmalonyl-[acyl-carrier-protein] C-acyltransferase (decarboxylating) (3OAS3M4), EC 2.3.1.41
   3-methylbutanoyl-ACP,isovaleryl-ACP + proton + Malonyl-[acyl-carrier protein] => 5-methyl-3-oxo-hexanoyl-ACP + acyl carrier protein + Carbon dioxide  (cytoplasm)
   Genes: AYS02_RS03405 and AYS02_RS01270

4. 5-methyl-3-oxo-hexanoyl-ACPNADP+ oxidoreductase (3OAR5M6), EC 1.1.1.100
   5-methyl-3-oxo-hexanoyl-ACP + proton + Nicotinamide adenine dinucleotide phosphate - reduced <=> 5-methyl-3-hydroxy-hexanoyl-ACP + Nicotinamide adenine dinucleotide phosphate  (cytoplasm)
   Genes: AYS02_RS02400 or AYS02_RS03415

5. 5-methyl-3-hydroxy-hexanoyl-ACP hydro-lyase (3HAD5M6), EC 4.2.1.59
   5-methyl-3-hydroxy-hexanoyl-ACP => 5-methyl-trans-hex-2-enoyl-ACP + Water  (cytoplasm)

6. 5-methyl-trans-hex-2-enoyl-ACPNAD+ oxidoreductase (A-specific) (EAR5M6x), EC 1.3.1.9
   5-methyl-trans-hex-2-enoyl-ACP + proton + Nicotinamide adenine dinucleotide - reduced => 5-methyl-hexanoyl-ACP + Nicotinamide adenine dinucleotide  (cytoplasm)
   Genes: AYS02_RS01235

7. 5-methyl-hexanoyl-ACPmalonyl-[acyl-carrier-protein] C-acyltransferase (decarboxylating) (3OAS5M6), EC 2.3.1.41
   5-methyl-hexanoyl-ACP + proton + Malonyl-[acyl-carrier protein] => 7-methyl-3-oxo-octanoyl-ACP + acyl carrier protein + Carbon dioxide  (cytoplasm)
   Genes: AYS02_RS03405 and AYS02_RS01270

8. 7-methyl-3-oxo-octanoyl-ACPNADP+ oxidoreductase (3OAR7M8), EC 1.1.1.100
   7-methyl-3-oxo-octanoyl-ACP + proton + Nicotinamide adenine dinucleotide phosphate - reduced <=> 7-methyl-3-hydroxy-octanoyl-ACP + Nicotinamide adenine dinucleotide phosphate  (cytoplasm)
   Genes: AYS02_RS03415 or AYS02_RS02400

9. 7-methyl-3-hydroxy-octanoyl-ACP hydro-lyase (3HAD7M8), EC 4.2.1.59
   7-methyl-3-hydroxy-octanoyl-ACP => 7-methyl-trans-oct-2-enoyl-ACP + Water  (cytoplasm)

10. 7-methyl-trans-oct-2-enoyl-ACPNAD+ oxidoreductase (A-specific) (EAR7M8x), EC 1.3.1.9
   7-methyl-trans-oct-2-enoyl-ACP + proton + Nicotinamide adenine dinucleotide - reduced => 7-methyl-octanoyl-ACP + Nicotinamide adenine dinucleotide  (cytoplasm)
   Genes: AYS02_RS01235

11. 7-methyl-octanoyl-ACPmalonyl-[acyl-carrier-protein] C-acyltransferase (decarboxylating) (3OAS7M8), EC 2.3.1.41
   7-methyl-octanoyl-ACP + proton + Malonyl-[acyl-carrier protein] => 9-methyl-3-oxo-decanoyl-ACP + acyl carrier protein + Carbon dioxide  (cytoplasm)
   Genes: AYS02_RS01270 and AYS02_RS03405

12. 9-methyl-3-oxo-decanoyl-ACPNADP+ oxidoreductase (3OAR9M10), EC 1.1.1.100
   9-methyl-3-oxo-decanoyl-ACP + proton + Nicotinamide adenine dinucleotide phosphate - reduced <=> 9-methyl-3-hydroxy-decanoyl-ACP + Nicotinamide adenine dinucleotide phosphate  (cytoplasm)
   Genes: AYS02_RS02400 or AYS02_RS03415

13. 9-methyl-3-hydroxy-decanoyl-ACP hydro-lyase (3HAD9M10), EC 4.2.1.59
   9-methyl-3-hydroxy-decanoyl-ACP => 9-methyl-trans-dec-2-enoyl-ACP + Water  (cytoplasm)

14. 9-methyl-trans-dec-2-enoyl-ACPNAD+ oxidoreductase (A-specific) (EAR9M10x), EC 1.3.1.9
   9-methyl-trans-dec-2-enoyl-ACP + proton + Nicotinamide adenine dinucleotide - reduced => 9-methyl-decanoyl-ACP + Nicotinamide adenine dinucleotide  (cytoplasm)
   Genes: AYS02_RS01235

15. 9-methyl-decanoyl-ACPmalonyl-[acyl-carrier-protein] C-acyltransferase (decarboxylating) (3OAS9M10), EC 2.3.1.41
   9-methyl-decanoyl-ACP + proton + Malonyl-[acyl-carrier protein] => 11-methyl-3-oxo-dodecanoyl-ACP + acyl carrier protein + Carbon dioxide  (cytoplasm)
   Genes: AYS02_RS01270 and AYS02_RS03405

16. 11-methyl-3-oxo-dodecanoyl-ACPNADP+ oxidoreductase (3OAR11M12), EC 1.1.1.100
   11-methyl-3-oxo-dodecanoyl-ACP + proton + Nicotinamide adenine dinucleotide phosphate - reduced <=> 11-methyl-3-hydroxy-dodecanoyl-ACP + Nicotinamide adenine dinucleotide phosphate  (cytoplasm)
   Genes: AYS02_RS02400 or AYS02_RS03415

17. 11-methyl-3-hydroxy-dodecanoyl-ACP hydro-lyase (3HAD11M12), EC 4.2.1.59
   11-methyl-3-hydroxy-dodecanoyl-ACP => 11-methyl-trans-dodec-2-enoyl-ACP + Water  (cytoplasm)

18. 11-methyl-trans-dodec-2-enoyl-ACPNAD+ oxidoreductase (A-specific) (EAR11M12x), EC 1.3.1.9
   11-methyl-trans-dodec-2-enoyl-ACP + proton + Nicotinamide adenine dinucleotide - reduced => 11-methyl-dodecanoyl-ACP + Nicotinamide adenine dinucleotide  (cytoplasm)
   Genes: AYS02_RS01235

19. 11-methyl-dodecanoyl-ACPmalonyl-[acyl-carrier-protein] C-acyltransferase (decarboxylating) (3OAS11M12), EC 2.3.1.41
   11-methyl-dodecanoyl-ACP + proton + Malonyl-[acyl-carrier protein] => 13-methyl-3-oxo-tetra-decanoyl-ACP + acyl carrier protein + Carbon dioxide  (cytoplasm)
   Genes: AYS02_RS03405 and AYS02_RS01270

20. 13-methyl-3-oxo-tetra-decanoyl-ACPNADP+ oxidoreductase (3OAR13M14), EC 1.1.1.100
   13-methyl-3-oxo-tetra-decanoyl-ACP + proton + Nicotinamide adenine dinucleotide phosphate - reduced <=> 13-methyl-3-hydroxy-tetra-decanoyl-ACP + Nicotinamide adenine dinucleotide phosphate  (cytoplasm)
   Genes: AYS02_RS03415 or AYS02_RS02400

21. 13-methyl-3-hydroxy-tetra-decanoyl-ACP hydro-lyase (3HAD13M14), EC 4.2.1.59
   13-methyl-3-hydroxy-tetra-decanoyl-ACP => 13-methyl-trans-tetra-dec-2-enoyl-ACP + Water  (cytoplasm)

22. 13-methyl-trans-tetra-dec-2-enoyl-ACPNAD+ oxidoreductase (A-specific) (EAR13M14x), EC 1.3.1.9
   13-methyl-trans-tetra-dec-2-enoyl-ACP + proton + Nicotinamide adenine dinucleotide - reduced => 13-methyl-tetra-decanoyl-ACP + Nicotinamide adenine dinucleotide  (cytoplasm)
   Genes: AYS02_RS01235

23. 13-methyl-tetra-decanoyl-ACPmalonyl-[acyl-carrier-protein] C-acyltransferase (decarboxylating) (3OAS13M14), EC 2.3.1.41
   13-methyl-tetra-decanoyl-ACP + proton + Malonyl-[acyl-carrier protein] => 15-methyl-3-oxo-hexa-decanoyl-ACP + acyl carrier protein + Carbon dioxide  (cytoplasm)
   Genes: AYS02_RS01270 and AYS02_RS03405

24. 15-methyl-3-oxo-hexa-decanoyl-ACPNADP+ oxidoreductase (3OAR15M16), EC 1.1.1.100
   15-methyl-3-oxo-hexa-decanoyl-ACP + proton + Nicotinamide adenine dinucleotide phosphate - reduced <=> 15-methyl-3-hydroxy-hexa-decanoyl-ACP + Nicotinamide adenine dinucleotide phosphate  (cytoplasm)
   Genes: AYS02_RS03415 or AYS02_RS02400

25. 15-methyl-3-hydroxy-hexa-decanoyl-ACP hydro-lyase (3HAD15M16), EC 4.2.1.59
   15-methyl-3-hydroxy-hexa-decanoyl-ACP => 15-methyl-trans-hexa-dec-2-enoyl-ACP + Water  (cytoplasm)

26. 15-methyl-trans-hexa-dec-2-enoyl-ACPNAD+ oxidoreductase (A-specific) (EAR15M16x), EC 1.3.1.9
   15-methyl-trans-hexa-dec-2-enoyl-ACP + proton + Nicotinamide adenine dinucleotide - reduced => 15-methyl-hexa-decanoyl-ACP + Nicotinamide adenine dinucleotide  (cytoplasm)
   Genes: AYS02_RS01235

27. 4-methyl-3-oxo-hexanoyl-ACPmalonyl-[acyl-carrier-protein] C-acyltransferase (decarboxylating) (3OAS4M3O6), EC 2.3.1.41
   2-methylbutanoyl-ACP,2-methylbutyryl-ACP + proton + Malonyl-[acyl-carrier protein] => 4-methyl-3-oxo-hexanoyl-ACP + acyl carrier protein + Carbon dioxide  (cytoplasm)
   Genes: AYS02_RS03405 and AYS02_RS01270

28. 4-methyl-3-oxo-hexanoyl-ACPNADP+ oxidoreductase (3OAR4M6), EC 1.1.1.100
   4-methyl-3-oxo-hexanoyl-ACP + proton + Nicotinamide adenine dinucleotide phosphate - reduced <=> 4-methyl-3-hydroxy-hexanoyl-ACP + Nicotinamide adenine dinucleotide phosphate  (cytoplasm)
   Genes: AYS02_RS02400 or AYS02_RS03415

29. 4-methyl-3-hydroxy-hexanoyl-ACP hydro-lyase (3HAD4M6), EC 4.2.1.59
   4-methyl-3-hydroxy-hexanoyl-ACP => 4-methyl-trans-hex-2-enoyl-ACP + Water  (cytoplasm)

30. 4-methyl-trans-hex-2-enoyl-ACPNAD+ oxidoreductase (A-specific) (EAR4M6x), EC 1.3.1.9
   4-methyl-trans-hex-2-enoyl-ACP + proton + Nicotinamide adenine dinucleotide - reduced => 4-methyl-hexanoyl-ACP + Nicotinamide adenine dinucleotide  (cytoplasm)
   Genes: AYS02_RS01235

31. 4-methyl-hexanoyl-ACPmalonyl-[acyl-carrier-protein] C-acyltransferase (decarboxylating) (3OAS4M6), EC 2.3.1.41
   4-methyl-hexanoyl-ACP + proton + Malonyl-[acyl-carrier protein] => 6-methyl-3-oxo-octanoyl-ACP + acyl carrier protein + Carbon dioxide  (cytoplasm)
   Genes: AYS02_RS03405 and AYS02_RS01270

32. 6-methyl-3-oxo-octanoyl-ACPNADP+ oxidoreductase (3OAR6M8), EC 1.1.1.100
   6-methyl-3-oxo-octanoyl-ACP + proton + Nicotinamide adenine dinucleotide phosphate - reduced <=> 6-methyl-3-hydroxy-octanoyl-ACP + Nicotinamide adenine dinucleotide phosphate  (cytoplasm)
   Genes: AYS02_RS02400 or AYS02_RS03415

33. 6-methyl-3-hydroxy-octanoyl-ACP hydro-lyase (3HAD6M8), EC 4.2.1.59
   6-methyl-3-hydroxy-octanoyl-ACP => 6-methyl-trans-oct-2-enoyl-ACP + Water  (cytoplasm)

34. 6-methyl-trans-oct-2-enoyl-ACPNAD+ oxidoreductase (A-specific) (EAR6M8x), EC 1.3.1.9
   6-methyl-trans-oct-2-enoyl-ACP + proton + Nicotinamide adenine dinucleotide - reduced => 6-methyl-octanoyl-ACP + Nicotinamide adenine dinucleotide  (cytoplasm)
   Genes: AYS02_RS01235

35. 6-methyl-octanoyl-ACPmalonyl-[acyl-carrier-protein] C-acyltransferase (decarboxylating) (3OAS6M8), EC 2.3.1.41
   6-methyl-octanoyl-ACP + proton + Malonyl-[acyl-carrier protein] => 8-methyl-3-oxo-decanoyl-ACP + acyl carrier protein + Carbon dioxide  (cytoplasm)
   Genes: AYS02_RS01270 and AYS02_RS03405

36. 8-methyl-3-oxo-decanoyl-ACPNADP+ oxidoreductase (3OAR8M10), EC 1.1.1.100
   8-methyl-3-oxo-decanoyl-ACP + proton + Nicotinamide adenine dinucleotide phosphate - reduced <=> 8-methyl-3-hydroxy-decanoyl-ACP + Nicotinamide adenine dinucleotide phosphate  (cytoplasm)
   Genes: AYS02_RS02400 or AYS02_RS03415

37. 8-methyl-3-hydroxy-decanoyl-ACP hydro-lyase (3HAD8M10), EC 4.2.1.59
   8-methyl-3-hydroxy-decanoyl-ACP => 8-methyl-trans-dec-2-enoyl-ACP + Water  (cytoplasm)

38. 8-methyl-trans-dec-2-enoyl-ACPNAD+ oxidoreductase (A-specific) (EAR8M10x), EC 1.3.1.9
   8-methyl-trans-dec-2-enoyl-ACP + proton + Nicotinamide adenine dinucleotide - reduced => 8-methyl-decanoyl-ACP + Nicotinamide adenine dinucleotide  (cytoplasm)
   Genes: AYS02_RS01235

39. 8-methyl-decanoyl-ACPmalonyl-[acyl-carrier-protein] C-acyltransferase (decarboxylating) (3OAS8M10), EC 2.3.1.41
   8-methyl-decanoyl-ACP + proton + Malonyl-[acyl-carrier protein] => 10-methyl-3-oxo-dodecanoyl-ACP + acyl carrier protein + Carbon dioxide  (cytoplasm)
   Genes: AYS02_RS03405 and AYS02_RS01270

40. 10-methyl-3-oxo-dodecanoyl-ACPNADP+ oxidoreductase (3OAR10M12), EC 1.1.1.100
   10-methyl-3-oxo-dodecanoyl-ACP + proton + Nicotinamide adenine dinucleotide phosphate - reduced <=> 10-methyl-3-hydroxy-dodecanoyl-ACP + Nicotinamide adenine dinucleotide phosphate  (cytoplasm)
   Genes: AYS02_RS03415 or AYS02_RS02400

41. 10-methyl-3-hydroxy-dodecanoyl-ACP hydro-lyase (3HAD10M12), EC 4.2.1.59
   10-methyl-3-hydroxy-dodecanoyl-ACP => 10-methyl-trans-dodec-2-enoyl-ACP + Water  (cytoplasm)

42. 10-methyl-trans-dodec-2-enoyl-ACPNAD+ oxidoreductase (A-specific) (EAR10M12x), EC 1.3.1.9
   10-methyl-trans-dodec-2-enoyl-ACP + proton + Nicotinamide adenine dinucleotide - reduced => 10-methyl-dodecanoyl-ACP + Nicotinamide adenine dinucleotide  (cytoplasm)
   Genes: AYS02_RS01235

43. 10-methyl-dodecanoyl-ACPmalonyl-[acyl-carrier-protein] C-acyltransferase (decarboxylating) (3OAS10M12), EC 2.3.1.41
   10-methyl-dodecanoyl-ACP + proton + Malonyl-[acyl-carrier protein] => 12-methyl-3-oxo-tetra-decanoyl-ACP + acyl carrier protein + Carbon dioxide  (cytoplasm)
   Genes: AYS02_RS03405 and AYS02_RS01270

44. 12-methyl-3-oxo-tetra-decanoyl-ACPNADP+ oxidoreductase (3OAR12M14), EC 1.1.1.100
   12-methyl-3-oxo-tetra-decanoyl-ACP + proton + Nicotinamide adenine dinucleotide phosphate - reduced <=> 12-methyl-3-hydroxy-tetra-decanoyl-ACP + Nicotinamide adenine dinucleotide phosphate  (cytoplasm)
   Genes: AYS02_RS03415 or AYS02_RS02400

45. 12-methyl-3-hydroxy-tetra-decanoyl-ACP hydro-lyase (3HAD12M14), EC 4.2.1.59
   12-methyl-3-hydroxy-tetra-decanoyl-ACP => 12-methyl-trans-tetra-dec-2-enoyl-ACP + Water  (cytoplasm)

46. 12-methyl-trans-tetra-dec-2-enoyl-ACPNAD+ oxidoreductase (A-specific) (EAR12M14x), EC 1.3.1.9
   12-methyl-trans-tetra-dec-2-enoyl-ACP + proton + Nicotinamide adenine dinucleotide - reduced => 12-methyl-tetra-decanoyl-ACP + Nicotinamide adenine dinucleotide  (cytoplasm)
   Genes: AYS02_RS01235

47. 12-methyl-tetra-decanoyl-ACPmalonyl-[acyl-carrier-protein] C-acyltransferase (decarboxylating) (3OAS12M14), EC 2.3.1.41
   12-methyl-tetra-decanoyl-ACP + proton + Malonyl-[acyl-carrier protein] => 14-methyl-3-oxo-hexa-decanoyl-ACP + acyl carrier protein + Carbon dioxide  (cytoplasm)
   Genes: AYS02_RS03405 and AYS02_RS01270

48. 14-methyl-3-oxo-hexa-decanoyl-ACPNADP+ oxidoreductase (3OAR14M16), EC 1.1.1.100
   14-methyl-3-oxo-hexa-decanoyl-ACP + proton + Nicotinamide adenine dinucleotide phosphate - reduced <=> 14-methyl-3-hydroxy-hexa-decanoyl-ACP + Nicotinamide adenine dinucleotide phosphate  (cytoplasm)
   Genes: AYS02_RS02400 or AYS02_RS03415

49. 14-methyl-3-hydroxy-hexa-decanoyl-ACP hydro-lyase (3HAD14M16), EC 4.2.1.59
   14-methyl-3-hydroxy-hexa-decanoyl-ACP => 14-methyl-trans-hexa-dec-2-enoyl-ACP + Water  (cytoplasm)

50. 14-methyl-trans-hexa-dec-2-enoyl-ACPNAD+ oxidoreductase (A-specific) (EAR14M16x), EC 1.3.1.9
   14-methyl-trans-hexa-dec-2-enoyl-ACP + proton + Nicotinamide adenine dinucleotide - reduced => 14-methyl-hexa-decanoyl-ACP + Nicotinamide adenine dinucleotide  (cytoplasm)
   Genes: AYS02_RS01235

51. 10-methyl-trans-undec-2-enoyl-ACPNAD+ oxidoreductase (A-specific) (EAR10M11x), EC 1.3.1.9
   10-methyl-trans-undec-2-enoyl-ACP + proton + Nicotinamide adenine dinucleotide - reduced => 10-methyl-undecanoyl-ACP + Nicotinamide adenine dinucleotide  (cytoplasm)
   Genes: AYS02_RS01235

52. 10-methyl-undecanoyl-ACPmalonyl-[acyl-carrier-protein] C-acyltransferase (decarboxylating) (3OAS10M11), EC 2.3.1.41
   10-methyl-undecanoyl-ACP + proton + Malonyl-[acyl-carrier protein] => 12-methyl-3-oxo-tridecanoyl-ACP + acyl carrier protein + Carbon dioxide  (cytoplasm)
   Genes: AYS02_RS01270 and AYS02_RS03405

53. 12-methyl-3-oxo-tridecanoyl-ACPNADP+ oxidoreductase (3OAR12M13), EC 1.1.1.100
   12-methyl-3-oxo-tridecanoyl-ACP + proton + Nicotinamide adenine dinucleotide phosphate - reduced <=> 12-methyl-3-hydroxy-tridecanoyl-ACP + Nicotinamide adenine dinucleotide phosphate  (cytoplasm)
   Genes: AYS02_RS02400 or AYS02_RS03415

54. 12-methyl-trans-tridec-2-enoyl-ACPNAD+ oxidoreductase (A-specific) (EAR12M13x), EC 1.3.1.9
   12-methyl-trans-tridec-2-enoyl-ACP + proton + Nicotinamide adenine dinucleotide - reduced => 12-methyl-tridecanoyl-ACP + Nicotinamide adenine dinucleotide  (cytoplasm)
   Genes: AYS02_RS01235

55. 12-methyl-tridecanoyl-ACPmalonyl-[acyl-carrier-protein] C-acyltransferase (decarboxylating) (3OAS12M13), EC 2.3.1.41
   12-methyl-tridecanoyl-ACP + proton + Malonyl-[acyl-carrier protein] => 14-methyl-3-oxo-pentadecanoyl-ACP + acyl carrier protein + Carbon dioxide  (cytoplasm)
   Genes: AYS02_RS03405 and AYS02_RS01270

56. 14-methyl-3-oxo-pentadecanoyl-ACPNADP+ oxidoreductase (3OAR14M15), EC 1.1.1.100
   14-methyl-3-oxo-pentadecanoyl-ACP + proton + Nicotinamide adenine dinucleotide phosphate - reduced <=> 14-methyl-3-hydroxy-pentadecanoyl-ACP + Nicotinamide adenine dinucleotide phosphate  (cytoplasm)
   Genes: AYS02_RS02400 or AYS02_RS03415

57. 14-methyl-trans-pentadec-2-enoyl-ACPNAD+ oxidoreductase (A-specific) (EAR14M15x), EC 1.3.1.9
   14-methyl-trans-pentadec-2-enoyl-ACP + proton + Nicotinamide adenine dinucleotide - reduced => 14-methyl-pentadecanoyl-ACP + Nicotinamide adenine dinucleotide  (cytoplasm)
   Genes: AYS02_RS01235

58. 4-methyl-trans-pent-2-enoyl-ACPNAD+ oxidoreductase (A-specific) (EAR4M5x), EC 1.3.1.9
   4-methyl-trans-pent-2-enoyl-ACP + proton + Nicotinamide adenine dinucleotide - reduced => 4-methyl-pentanoyl-ACP + Nicotinamide adenine dinucleotide  (cytoplasm)
   Genes: AYS02_RS01235

59. 4-methyl-pentanoyl-ACPmalonyl-[acyl-carrier-protein] C-acyltransferase (decarboxylating) (3OAS4M5), EC 2.3.1.41
   4-methyl-pentanoyl-ACP + proton + Malonyl-[acyl-carrier protein] => 6-methyl-3-oxo-heptanoyl-ACP + acyl carrier protein + Carbon dioxide  (cytoplasm)
   Genes: AYS02_RS01270 and AYS02_RS03405

60. 6-methyl-3-oxo-heptanoyl-ACPNADP+ oxidoreductase (3OAR6M7), EC 1.1.1.100
   6-methyl-3-oxo-heptanoyl-ACP + proton + Nicotinamide adenine dinucleotide phosphate - reduced <=> 6-methyl-3-hydroxy-heptanoyl-ACP + Nicotinamide adenine dinucleotide phosphate  (cytoplasm)
   Genes: AYS02_RS03415 or AYS02_RS02400

61. 6-methyl-trans-hept-2-enoyl-ACPNAD+ oxidoreductase (A-specific) (EAR6M7x), EC 1.3.1.9
   6-methyl-trans-hept-2-enoyl-ACP + proton + Nicotinamide adenine dinucleotide - reduced => 6-methyl-heptanoyl-ACP + Nicotinamide adenine dinucleotide  (cytoplasm)
   Genes: AYS02_RS01235

62. 6-methyl-heptanoyl-ACPmalonyl-[acyl-carrier-protein] C-acyltransferase (decarboxylating) (3OAS6M7), EC 2.3.1.41
   6-methyl-heptanoyl-ACP + proton + Malonyl-[acyl-carrier protein] => 8-methyl-3-oxo-nonanoyl-ACP + acyl carrier protein + Carbon dioxide  (cytoplasm)
   Genes: AYS02_RS01270 and AYS02_RS03405

63. 8-methyl-3-oxo-nonanoyl-ACPNADP+ oxidoreductase (3OAR8M9), EC 1.1.1.100
   8-methyl-3-oxo-nonanoyl-ACP + proton + Nicotinamide adenine dinucleotide phosphate - reduced <=> 8-methyl-3-hydroxy-nonanoyl-ACP + Nicotinamide adenine dinucleotide phosphate  (cytoplasm)
   Genes: AYS02_RS02400 or AYS02_RS03415

64. 8-methyl-trans-non-2-enoyl-ACPNAD+ oxidoreductase (A-specific) (EAR8M9x), EC 1.3.1.9
   8-methyl-trans-non-2-enoyl-ACP + proton + Nicotinamide adenine dinucleotide - reduced => 8-methyl-nonanoyl-ACP + Nicotinamide adenine dinucleotide  (cytoplasm)
   Genes: AYS02_RS01235

65. 8-methyl-nonanoyl-ACPmalonyl-[acyl-carrier-protein] C-acyltransferase (decarboxylating) (3OAS8M9), EC 2.3.1.41
   8-methyl-nonanoyl-ACP + proton + Malonyl-[acyl-carrier protein] => 10-methyl-3-oxo-undecanoyl-ACP + acyl carrier protein + Carbon dioxide  (cytoplasm)
   Genes: AYS02_RS03405 and AYS02_RS01270

66. 10-methyl-3-oxo-undecanoyl-ACPNADP+ oxidoreductase (3OAR10M11), EC 1.1.1.100
   10-methyl-3-oxo-undecanoyl-ACP + proton + Nicotinamide adenine dinucleotide phosphate - reduced <=> 10-methyl-3-hydroxy-undecanoyl-ACP + Nicotinamide adenine dinucleotide phosphate  (cytoplasm)
   Genes: AYS02_RS02400 or AYS02_RS03415

67. beta-ketoacyl-ACP synthase (KAS14), EC 2.3.1.41
   Acetyl-ACP + proton + Malonyl-[acyl-carrier protein] => acyl carrier protein + Acetoacetyl-ACP + Carbon dioxide  (cytoplasm)
   Genes: AYS02_RS03405 and AYS02_RS01270

68. 3-oxoacyl-[acyl-carrier-protein] reductase (n-C4:0) (3OAR40), EC 1.1.1.100
   Acetoacetyl-ACP + proton + Nicotinamide adenine dinucleotide phosphate - reduced <=> (3R)-3-Hydroxyacyl-[acyl-carrier protein] + Nicotinamide adenine dinucleotide phosphate  (cytoplasm)
   Genes: AYS02_RS02400 or AYS02_RS03415 or WP_001160858.1

69. 3-hydroxyacyl-[acyl-carrier-protein] dehydratase (n-C4:0) (3HAD40), EC 4.2.1.59
   (3R)-3-Hydroxyacyl-[acyl-carrier protein] => But-2-enoyl-[acyl-carrier protein] + Water  (cytoplasm)

70. enoyl-[acyl-carrier-protein] reductase (NADH) (n-C4:0) (EAR40x), EC 1.3.1.9
   But-2-enoyl-[acyl-carrier protein] + proton + Nicotinamide adenine dinucleotide - reduced => Butyryl-ACP (n-C4:0ACP) + Nicotinamide adenine dinucleotide  (cytoplasm)
   Genes: AYS02_RS01235

71. 3-oxoacyl-[acyl-carrier-protein] synthase (n-C6:0) (3OAS60), EC 2.3.1.41
   Butyryl-ACP (n-C4:0ACP) + proton + Malonyl-[acyl-carrier protein] => 3-Oxohexanoyl-[acyl-carrier protein] + acyl carrier protein + Carbon dioxide  (cytoplasm)
   Genes: AYS02_RS01270 and AYS02_RS03405

72. 3-oxoacyl-[acyl-carrier-protein] reductase (n-C6:0) (3OAR60), EC 1.1.1.100
   3-Oxohexanoyl-[acyl-carrier protein] + proton + Nicotinamide adenine dinucleotide phosphate - reduced <=> (R)-3-Hydroxyhexanoyl-[acyl-carrier protein] + Nicotinamide adenine dinucleotide phosphate  (cytoplasm)
   Genes: AYS02_RS02400 or AYS02_RS03415 or WP_001160858.1

73. 3-hydroxyacyl-[acyl-carrier-protein] dehydratase (n-C6:0) (3HAD60), EC 4.2.1.59
   (R)-3-Hydroxyhexanoyl-[acyl-carrier protein] => Water + trans-Hex-2-enoyl-[acyl-carrier protein]  (cytoplasm)

74. enoyl-[acyl-carrier-protein] reductase (NADH) (n-C6:0) (EAR60x), EC 1.3.1.9
   proton + Nicotinamide adenine dinucleotide - reduced + trans-Hex-2-enoyl-[acyl-carrier protein] => Hexanoyl-ACP (n-C6:0ACP) + Nicotinamide adenine dinucleotide  (cytoplasm)
   Genes: AYS02_RS01235

75. 3-oxoacyl-[acyl-carrier-protein] synthase (n-C8:0) (3OAS80), EC 2.3.1.41
   proton + Hexanoyl-ACP (n-C6:0ACP) + Malonyl-[acyl-carrier protein] => 3-Oxooctanoyl-[acyl-carrier protein] + acyl carrier protein + Carbon dioxide  (cytoplasm)
   Genes: AYS02_RS03405 and AYS02_RS01270

76. 3-oxoacyl-[acyl-carrier-protein] reductase (n-C8:0) (3OAR80), EC 1.1.1.100
   3-Oxooctanoyl-[acyl-carrier protein] + proton + Nicotinamide adenine dinucleotide phosphate - reduced <=> (R)-3-Hydroxyoctanoyl-[acyl-carrier protein] + Nicotinamide adenine dinucleotide phosphate  (cytoplasm)
   Genes: AYS02_RS02400 or AYS02_RS03415 or WP_001160858.1

77. 3-hydroxyacyl-[acyl-carrier-protein] dehydratase (n-C8:0) (3HAD80), EC 4.2.1.59
   (R)-3-Hydroxyoctanoyl-[acyl-carrier protein] => Water + trans-Oct-2-enoyl-[acyl-carrier protein]  (cytoplasm)

78. enoyl-[acyl-carrier-protein] reductase (NADH) (n-C8:0) (EAR80x), EC 1.3.1.9
   proton + Nicotinamide adenine dinucleotide - reduced + trans-Oct-2-enoyl-[acyl-carrier protein] => Nicotinamide adenine dinucleotide + Octanoyl-ACP (n-C8:0ACP)  (cytoplasm)
   Genes: AYS02_RS01235

79. 3-oxoacyl-[acyl-carrier-protein] synthase (n-C10:0) (3OAS100), EC 2.3.1.41
   proton + Malonyl-[acyl-carrier protein] + Octanoyl-ACP (n-C8:0ACP) => 3-Oxodecanoyl-[acyl-carrier protein] + acyl carrier protein + Carbon dioxide  (cytoplasm)
   Genes: AYS02_RS03405 and AYS02_RS01270

80. 3-oxoacyl-[acyl-carrier-protein] reductase (n-C10:0) (3OAR100), EC 1.1.1.100
   3-Oxodecanoyl-[acyl-carrier protein] + proton + Nicotinamide adenine dinucleotide phosphate - reduced <=> (R)-3-Hydroxydecanoyl-[acyl-carrier protein] + Nicotinamide adenine dinucleotide phosphate  (cytoplasm)
   Genes: AYS02_RS02400 or AYS02_RS03415 or WP_001160858.1

81. 3-hydroxyacyl-[acyl-carrier-protein] dehydratase (n-C10:0) (3HAD100), EC 4.2.1.59
   (R)-3-Hydroxydecanoyl-[acyl-carrier protein] => Water + trans-Dec-2-enoyl-[acyl-carrier protein]  (cytoplasm)

82. enoyl-[acyl-carrier-protein] reductase (NADH) (n-C10:0) (EAR100x), EC 1.3.1.9
   proton + Nicotinamide adenine dinucleotide - reduced + trans-Dec-2-enoyl-[acyl-carrier protein] => Decanoyl-ACP (n-C10:0ACP) + Nicotinamide adenine dinucleotide  (cytoplasm)
   Genes: AYS02_RS01235

83. 3-oxoacyl-[acyl-carrier-protein] synthase (n-C12:0) (3OAS120), EC 2.3.1.41
   Decanoyl-ACP (n-C10:0ACP) + proton + Malonyl-[acyl-carrier protein] => 3-Oxododecanoyl-[acyl-carrier protein] + acyl carrier protein + Carbon dioxide  (cytoplasm)
   Genes: AYS02_RS01270 and AYS02_RS03405

84. 3-oxoacyl-[acyl-carrier-protein] reductase (n-C12:0) (3OAR120), EC 1.1.1.100
   3-Oxododecanoyl-[acyl-carrier protein] + proton + Nicotinamide adenine dinucleotide phosphate - reduced <=> (R)-3-Hydroxydodecanoyl-[acyl-carrier protein] + Nicotinamide adenine dinucleotide phosphate  (cytoplasm)
   Genes: AYS02_RS02400 or AYS02_RS03415 or WP_001160858.1

85. 3-hydroxyacyl-[acyl-carrier-protein] dehydratase (n-C12:0) (3HAD120), EC 4.2.1.59
   (R)-3-Hydroxydodecanoyl-[acyl-carrier protein] => Water + trans-Dodec-2-enoyl-[acyl-carrier protein]  (cytoplasm)

86. enoyl-[acyl-carrier-protein] reductase (NADH) (n-C12:0) (EAR120x), EC 1.3.1.9
   proton + Nicotinamide adenine dinucleotide - reduced + trans-Dodec-2-enoyl-[acyl-carrier protein] => Dodecanoyl-ACP (n-C12:0ACP) + Nicotinamide adenine dinucleotide  (cytoplasm)
   Genes: AYS02_RS01235

87. 3-oxoacyl-[acyl-carrier-protein] synthase (n-C14:0) (3OAS140), EC 2.3.1.41
   Dodecanoyl-ACP (n-C12:0ACP) + proton + Malonyl-[acyl-carrier protein] => 3-Oxotetradecanoyl-[acyl-carrier protein] + acyl carrier protein + Carbon dioxide  (cytoplasm)
   Genes: AYS02_RS01270 and AYS02_RS03405

88. 3-oxoacyl-[acyl-carrier-protein] reductase (n-C14:0) (3OAR140), EC 1.1.1.100
   3-Oxotetradecanoyl-[acyl-carrier protein] + proton + Nicotinamide adenine dinucleotide phosphate - reduced <=> (R)-3-Hydroxytetradecanoyl-[acyl-carrier protein] + Nicotinamide adenine dinucleotide phosphate  (cytoplasm)
   Genes: AYS02_RS02400 or AYS02_RS03415 or WP_001160858.1

89. 3-hydroxyacyl-[acyl-carrier-protein] dehydratase (n-C14:0) (3HAD140), EC 4.2.1.59
   (R)-3-Hydroxytetradecanoyl-[acyl-carrier protein] => Water + trans-Tetradec-2-enoyl-[acyl-carrier protein]  (cytoplasm)

90. enoyl-[acyl-carrier-protein] reductase (NADH) (n-C14:0) (EAR140x), EC 1.3.1.9
   proton + Nicotinamide adenine dinucleotide - reduced + trans-Tetradec-2-enoyl-[acyl-carrier protein] => Myristoyl-ACP (n-C14:0ACP) + Nicotinamide adenine dinucleotide  (cytoplasm)
   Genes: AYS02_RS01235

91. 3-oxoacyl-[acyl-carrier-protein] synthase (n-C16:0) (3OAS160), EC 2.3.1.41
   proton + Malonyl-[acyl-carrier protein] + Myristoyl-ACP (n-C14:0ACP) => 3-Oxohexadecanoyl-[acyl-carrier protein] + acyl carrier protein + Carbon dioxide  (cytoplasm)
   Genes: AYS02_RS03405 and AYS02_RS01270

92. 3-oxoacyl-[acyl-carrier-protein] reductase (n-C16:0) (3OAR160), EC 1.1.1.100
   3-Oxohexadecanoyl-[acyl-carrier protein] + proton + Nicotinamide adenine dinucleotide phosphate - reduced <=> R-3-hydroxypalmitoyl-[acyl-carrier protein] + Nicotinamide adenine dinucleotide phosphate  (cytoplasm)
   Genes: AYS02_RS02400 or AYS02_RS03415 or WP_001160858.1

93. 3-hydroxyacyl-[acyl-carrier-protein] dehydratase (n-C16:0) (3HAD160), EC 4.2.1.59
   R-3-hydroxypalmitoyl-[acyl-carrier protein] => Water + trans-Hexadec-2-enoyl-[acyl-carrier protein]  (cytoplasm)

94. enoyl-[acyl-carrier-protein] reductase (NADH) (n-C16:0) (EAR160x), EC 1.3.1.9
   proton + Nicotinamide adenine dinucleotide - reduced + trans-Hexadec-2-enoyl-[acyl-carrier protein] => Nicotinamide adenine dinucleotide + Palmitoyl-ACP (n-C16:0ACP)  (cytoplasm)
   Genes: AYS02_RS01235

95. 3-oxoacyl-[acyl-carrier-protein] synthase (n-C18:0) (3OAS180), EC 2.3.1.41
   proton + Malonyl-[acyl-carrier protein] + Palmitoyl-ACP (n-C16:0ACP) => 3-Oxooctadecanoyl-[acyl-carrier protein] + acyl carrier protein + Carbon dioxide  (cytoplasm)
   Genes: AYS02_RS01270 and AYS02_RS03405

96. 3-oxoacyl-[acyl-carrier-protein] reductase (n-C18:0) (3OAR180), EC 1.1.1.100
   3-Oxooctadecanoyl-[acyl-carrier protein] + proton + Nicotinamide adenine dinucleotide phosphate - reduced <=> (R)-3-Hydroxyoctadecanoyl-[acyl-carrier protein] + Nicotinamide adenine dinucleotide phosphate  (cytoplasm)
   Genes: AYS02_RS02400 or AYS02_RS03415

97. 3-hydroxyacyl-[acyl-carrier-protein] dehydratase (n-C18:0) (3HAD180), EC 4.2.1.59
   (R)-3-Hydroxyoctadecanoyl-[acyl-carrier protein] => Water + trans-octadec-2-enoyl-[acyl-carrier protein]  (cytoplasm)

98. enoyl-[acyl-carrier-protein] reductase (NADH) (n-C18:0) (EAR180x), EC 1.3.1.9
   proton + Nicotinamide adenine dinucleotide - reduced + trans-octadec-2-enoyl-[acyl-carrier protein] => Nicotinamide adenine dinucleotide + Octadecanoyl-ACP (n-C18:0ACP)  (cytoplasm)
   Genes: AYS02_RS01235

99. Fatty Acid Synthase Polyunsaturated Fatty Acid Biosynthesis (r1314), EC 2.3.1.85
   3-Oxostearoyl-ACP + proton + Nicotinamide adenine dinucleotide phosphate - reduced => 3-Hydroxystearoyl-ACP + Nicotinamide adenine dinucleotide phosphate  (cytoplasm)
   Genes: WP_001160858.1

Genes: AYS02_RS02400, AYS02_RS03415, WP_001160858.1, AYS02_RS03405, AYS02_RS01270, AYS02_RS01235